Glycerophospholipid metabolism in an organism or community that the file does not name (part 2 of 2)
Subsystem of iECED1_1282 (pascalaldo/bigg_models_data), a genome-scale metabolic model of an organism or community that the file does not name. It holds 248 reactions and 26 genes.
The model file names no subsystems; reactions are grouped by the subsystem or pathway that their identifiers have in BiGG, VMH, KEGG or MetaCyc, so a group may be only a fragment of its pathway.

- 2-Acyl-sn-glycero-3-phosphoglycerol (n-C18:1) + ATP + octadecenoate (n-C18:1) → AMP + Phosphatidylglycerol (dioctadec-11-enoyl, n-C18:1) + Diphosphate in the cytosol. 2-acyl-glycerophospho-glycerol acyltransferase (n-C18:1), encoded by ECED1_3292.
- applipoprotein + phosphatidylethanolamine (dihexadecanoyl, n-C16:0) → 2-Acyl-sn-glycero-3-phosphoethanolamine (n-C16:0) + lipoprotein in the periplasm. apolipoprotein N-acyltransferase (phosphatidylethanolamine, periplasm), encoded by ECED1_0648 and ECED1_1876.
- Acetol + H+ + NADH → (R)-Propane-1,2-diol + NAD+ in the cytosol. aldose reductase (acetol), encoded by ECED1_4651.
- sn-Glycero-3-phosphocholine + H2O → Choline + Glycerol 3-phosphate + H+ in the cytosol. Glycerophosphodiester phosphodiesterase (Glycerophosphocholine) (EC 3.1.4.2, 3.1.4.46), encoded by ECED1_4122.
- sn-Glycero-3-phosphocholine + H2O → Choline + Glycerol 3-phosphate + H+ in the periplasm. Glycerophosphodiester phosphodiesterase (Glycerophosphocholine) (EC 3.1.4.2, 3.1.4.46), encoded by ECED1_2704.
- Glycerophosphoserine + H2O → Glycerol 3-phosphate + H+ + L-Serine in the cytosol. Glycerophosphodiester phosphodiesterase (Glycerophosphoserine) (EC 3.1.4.46), encoded by ECED1_4122.
- Glycerophosphoserine + H2O → Glycerol 3-phosphate + H+ + L-Serine in the periplasm. Glycerophosphodiester phosphodiesterase (Glycerophosphoserine) (EC 3.1.4.46), encoded by ECED1_2704.
- sn-Glycero-3-phospho-1-inositol + H2O → Glycerol 3-phosphate + H+ + myo-Inositol in the cytosol. Glycerophosphodiester phosphodiesterase (Glycerophosphoinositol) (EC 3.1.4.44), encoded by ECED1_4122.
- sn-Glycero-3-phospho-1-inositol + H2O → Glycerol 3-phosphate + H+ + myo-Inositol in the periplasm. Glycerophosphodiester phosphodiesterase (Glycerophosphoinositol) (EC 3.1.4.44), encoded by ECED1_2704.
- 2-dodecanoyl-sn-glycerol 3-phosphate + H2O → Dodecanoate (n-C12:0) + Glycerol 3-phosphate + 2 H+ in the cytosol. Lysophospholipase L2 (2-acylglycerophosphotidate, n-C12:0) (EC 3.1.1.5), encoded by ECED1_4510.
- 2-tetradecanoyl-sn-glycerol 3-phosphate + H2O → Glycerol 3-phosphate + 2 H+ + tetradecanoate (n-C14:0) in the cytosol. Lysophospholipase L2 (2-acylglycerophosphotidate, n-C14:0) (EC 3.1.1.5), encoded by ECED1_4510.
- 2-tetradec-7-enoyl-sn-glycerol 3-phosphate + H2O → Glycerol 3-phosphate + 2 H+ + tetradecenoate (n-C14:1) in the cytosol. Lysophospholipase L2 (2-acylglycerophosphotidate, n-C14:1) (EC 3.1.1.5), encoded by ECED1_4510.
- 2-hexadecanoyl-sn-glycerol 3-phosphate + H2O → Glycerol 3-phosphate + 2 H+ + Hexadecanoate (n-C16:0) in the cytosol. Lysophospholipase L2 (2-acylglycerophosphotidate, n-C16:0) (EC 3.1.1.5), encoded by ECED1_4510.
- 2-hexadec-9-enoyl-sn-glycerol 3-phosphate + H2O → Glycerol 3-phosphate + 2 H+ + Hexadecenoate (n-C16:1) in the cytosol. Lysophospholipase L2 (2-acylglycerophosphotidate, n-C16:1), encoded by ECED1_4510.
- 2-octadecanoyl-sn-glycerol 3-phosphate + H2O → Glycerol 3-phosphate + 2 H+ + octadecanoate (n-C18:0) in the cytosol. Lysophospholipase L2 (2-acylglycerophosphotidate, n-C18:0) (EC 3.1.1.5), encoded by ECED1_4510.
- 2-octadec-11-enoyl-sn-glycerol 3-phosphate + H2O → Glycerol 3-phosphate + 2 H+ + octadecenoate (n-C18:1) in the cytosol. Lysophospholipase L2 (2-acylglycerophosphotidate, n-C18:1), encoded by ECED1_4510.
- 2-Acyl-sn-glycero-3-phosphoethanolamine (n-C12:0) + H2O → Dodecanoate (n-C12:0) + sn-Glycero-3-phosphoethanolamine + H+ in the cytosol. Lysophospholipase L2 (2-acylglycerophosphoethanolamine, n-C12:0), encoded by ECED1_4510.
- 2-Acyl-sn-glycero-3-phosphoethanolamine (n-C14:0) + H2O → sn-Glycero-3-phosphoethanolamine + H+ + tetradecanoate (n-C14:0) in the cytosol. Lysophospholipase L2 (2-acylglycerophosphoethanolamine, n-C14:0), encoded by ECED1_4510.
- 2-Acyl-sn-glycero-3-phosphoethanolamine (n-C14:1) + H2O → sn-Glycero-3-phosphoethanolamine + H+ + tetradecenoate (n-C14:1) in the cytosol. Lysophospholipase L2 (2-acylglycerophosphoethanolamine, n-C14:1), encoded by ECED1_4510.
- 2-Acyl-sn-glycero-3-phosphoethanolamine (n-C16:0) + H2O → sn-Glycero-3-phosphoethanolamine + H+ + Hexadecanoate (n-C16:0) in the cytosol. Lysophospholipase L2 (2-acylglycerophosphoethanolamine, n-C16:0) (EC 3.1.1.5), encoded by ECED1_4510.
- 2-Acyl-sn-glycero-3-phosphoethanolamine (n-C16:1) + H2O → sn-Glycero-3-phosphoethanolamine + H+ + Hexadecenoate (n-C16:1) in the cytosol. Lysophospholipase L2 (2-acylglycerophosphoethanolamine, n-C16:1), encoded by ECED1_4510.
- 2-Acyl-sn-glycero-3-phosphoethanolamine (n-C18:0) + H2O → sn-Glycero-3-phosphoethanolamine + H+ + octadecanoate (n-C18:0) in the cytosol. Lysophospholipase L2 (2-acylglycerophosphoethanolamine, n-C18:0) (EC 3.1.1.5), encoded by ECED1_4510.
- 2-Acyl-sn-glycero-3-phosphoethanolamine (n-C18:1) + H2O → sn-Glycero-3-phosphoethanolamine + H+ + octadecenoate (n-C18:1) in the cytosol. Lysophospholipase L2 (2-acylglycerophosphoethanolamine, n-C18:1), encoded by ECED1_4510.
- 2-Acyl-sn-glycero-3-phosphoglycerol (n-C12:0) + H2O → Dodecanoate (n-C12:0) + Glycerophosphoglycerol + H+ in the cytosol. Lysophospholipase L2 (2-acylglycerophosphoglycerol, n-C12:0), encoded by ECED1_4510.
- 2-Acyl-sn-glycero-3-phosphoglycerol (n-C14:0) + H2O → Glycerophosphoglycerol + H+ + tetradecanoate (n-C14:0) in the cytosol. Lysophospholipase L2 (2-acylglycerophosphoglycerol, n-C14:0), encoded by ECED1_4510.
- 2-Acyl-sn-glycero-3-phosphoglycerol (n-C14:1) + H2O → Glycerophosphoglycerol + H+ + tetradecenoate (n-C14:1) in the cytosol. Lysophospholipase L2 (2-acylglycerophosphoglycerol, n-C14:1), encoded by ECED1_4510.
- 2-Acyl-sn-glycero-3-phosphoglycerol (n-C16:0) + H2O → Glycerophosphoglycerol + H+ + Hexadecanoate (n-C16:0) in the cytosol. Lysophospholipase L2 (2-acylglycerophosphoglycerol, n-C16:0), encoded by ECED1_4510.
- 2-Acyl-sn-glycero-3-phosphoglycerol (n-C16:1) + H2O → Glycerophosphoglycerol + H+ + Hexadecenoate (n-C16:1) in the cytosol. Lysophospholipase L2 (2-acylglycerophosphoglycerol, n-C16:1), encoded by ECED1_4510.
- 2-Acyl-sn-glycero-3-phosphoglycerol (n-C18:0) + H2O → Glycerophosphoglycerol + H+ + octadecanoate (n-C18:0) in the cytosol. Lysophospholipase L2 (2-acylglycerophosphoglycerol, n-C18:0), encoded by ECED1_4510.
- 2-Acyl-sn-glycero-3-phosphoglycerol (n-C18:1) + H2O → Glycerophosphoglycerol + H+ + octadecenoate (n-C18:1) in the cytosol. Lysophospholipase L2 (2-acylglycerophosphoglycerol, n-C18:1), encoded by ECED1_4510.
- H2O + Phosphatidylglycerophosphate (didodecanoyl, n-C12:0) → Phosphatidylglycerol (didodecanoyl, n-C12:0) + Phosphate in the periplasm. phosphatidylglycerol phosphate phosphatase (periplasm, n-C14:0) (EC 3.1.3.27), encoded by ECED1_0441 or ECED1_1488.
- 2 Phosphatidylglycerol (didodecanoyl, n-C12:0) ⇌ cardiolipin (tetradodecanoyl, n-C12:0) + Glycerol in the periplasm. cardiolipin synthase (periplasmic, n-C12:0), encoded by ECED1_0754 or ECED1_1401.
- cardiolipin (tetradodecanoyl, n-C12:0) + H2O → H+ + 1,2-didodecanoyl-sn-glycerol 3-phosphate + Phosphatidylglycerol (didodecanoyl, n-C12:0) in the periplasm. cardiolipin hydrolase (periplasm, n-C12:0), no gene assigned.
- H2O + 1,2-didodecanoyl-sn-glycerol 3-phosphate → 1,2-Diacyl-sn-glycerol (didodecanoyl, n-C12:0) + Phosphate in the periplasm. Phosphatidate phosphatase (periplasmic, n-C12:0), encoded by ECED1_1488.
- H2O + 1,2-didodecanoyl-sn-glycerol 3-phosphate → 2-dodecanoyl-sn-glycerol 3-phosphate + Dodecanoate (n-C12:0) in the periplasm. Phospholipase A1 (phosphatidate, n-C12:0) (periplasm) (EC 3.1.1.32), encoded by ECED1_4506.
- H2O + 1,2-didodecanoyl-sn-glycerol 3-phosphate → 1-dodecanoyl-sn-glycerol 3-phosphate + Dodecanoate (n-C12:0) + H+ in the periplasm. Phospholipase A2 (phosphatidate, n-C12:0) (periplasm) (EC 3.1.1.4), encoded by ECED1_4506.
- 1-dodecanoyl-sn-glycerol 3-phosphate + H2O → Dodecanoate (n-C12:0) + Glycerol 3-phosphate + H+ in the periplasm. Lysophospholipase L1 (2-acylglycerophosphotidate, n-C12:0) (periplasm) (EC 3.1.1.5), encoded by ECED1_0521.
- H2O + Phosphatidylglycerol (didodecanoyl, n-C12:0) → 2-Acyl-sn-glycero-3-phosphoglycerol (n-C12:0) + Dodecanoate (n-C12:0) + H+ in the periplasm. Phospholipase A1 (phosphatidylglycerol, n-C12:0) (periplasm), encoded by ECED1_4506.
- H2O + Phosphatidylglycerol (didodecanoyl, n-C12:0) → 1-Acyl-sn-glycero-3-phosphoglycerol (n-C12:0) + Dodecanoate (n-C12:0) + H+ in the periplasm. Phospholipase A2 (phosphatidylglycerol, n-C12:0) (periplasm), encoded by ECED1_4506.
- 1-Acyl-sn-glycero-3-phosphoglycerol (n-C12:0) + H2O → Dodecanoate (n-C12:0) + Glycerophosphoglycerol + H+ in the periplasm. Lysophospholipase L1 (2-acylglycerophosphoglycerol, n-C12:0) (periplasm), encoded by ECED1_0521.
- Glycerophosphoglycerol + H2O → Glycerol 3-phosphate + Glycerol + H+ in the periplasm. Glycerophosphodiester phosphodiesterase (Glycerophosphoglycerol) (EC 3.1.4.46), encoded by ECED1_2704.
- 2 Phosphatidylglycerol (ditetradecanoyl, n-C14:0) ⇌ cardiolipin (tetratetradecanoyl, n-C14:0) + Glycerol in the periplasm. cardiolipin synthase (periplasmic, n-C14:0), encoded by ECED1_1401 or ECED1_0754.
- cardiolipin (tetratetradecanoyl, n-C14:0) + H2O → H+ + 1,2-ditetradecanoyl-sn-glycerol 3-phosphate + Phosphatidylglycerol (ditetradecanoyl, n-C14:0) in the periplasm. cardiolipin hydrolase (periplasm, n-C14:0), no gene assigned.
- H2O + 1,2-ditetradecanoyl-sn-glycerol 3-phosphate → 1,2-Diacyl-sn-glycerol (ditetradecanoyl, n-C14:0) + Phosphate in the periplasm. Phosphatidate phosphatase (periplasmic, n-C14:0), encoded by ECED1_1488.
- H2O + 1,2-ditetradecanoyl-sn-glycerol 3-phosphate → 2-tetradecanoyl-sn-glycerol 3-phosphate + tetradecanoate (n-C14:0) in the periplasm. Phospholipase A1 (phosphatidate, n-C14:0) (periplasm) (EC 3.1.1.32), encoded by ECED1_4506.
- H2O + 1,2-ditetradecanoyl-sn-glycerol 3-phosphate → 1-tetradecanoyl-sn-glycerol 3-phosphate + H+ + tetradecanoate (n-C14:0) in the periplasm. Phospholipase A2 (phosphatidate, n-C14:0) (periplasm) (EC 3.1.1.4), encoded by ECED1_4506.
- 1-tetradecanoyl-sn-glycerol 3-phosphate + H2O → Glycerol 3-phosphate + H+ + tetradecanoate (n-C14:0) in the periplasm. Lysophospholipase L1 (2-acylglycerophosphotidate, n-C14:0) (periplasm) (EC 3.1.1.5), encoded by ECED1_0521.
- H2O + Phosphatidylglycerol (ditetradecanoyl, n-C14:0) → 2-Acyl-sn-glycero-3-phosphoglycerol (n-C14:0) + H+ + tetradecanoate (n-C14:0) in the periplasm. Phospholipase A1 (phosphatidylglycerol, n-C14:0) (periplasm), encoded by ECED1_4506.
- H2O + Phosphatidylglycerol (ditetradecanoyl, n-C14:0) → 1-Acyl-sn-glycero-3-phosphoglycerol (n-C14:0) + H+ + tetradecanoate (n-C14:0) in the periplasm. Phospholipase A2 (phosphatidylglycerol, n-C14:0) (periplasm), encoded by ECED1_4506.
- 1-Acyl-sn-glycero-3-phosphoglycerol (n-C14:0) + H2O → Glycerophosphoglycerol + H+ + tetradecanoate (n-C14:0) in the periplasm. Lysophospholipase L1 (2-acylglycerophosphoglycerol, n-C14:0) (periplasm), encoded by ECED1_0521.
- 2 Phosphatidylglycerol (ditetradec-7-enoyl, n-C14:1) ⇌ cardiolipin (tetratetradec-7-enoyl, n-C14:1) + Glycerol in the periplasm. cardiolipin synthase (periplasmic, n-C14:1), encoded by ECED1_0754 or ECED1_1401.
- cardiolipin (tetratetradec-7-enoyl, n-C14:1) + H2O → H+ + 1,2-ditetradec-7-enoyl-sn-glycerol 3-phosphate + Phosphatidylglycerol (ditetradec-7-enoyl, n-C14:1) in the periplasm. cardiolipin hydrolase (periplasm, n-C14:1), no gene assigned.
- H2O + 1,2-ditetradec-7-enoyl-sn-glycerol 3-phosphate → 1,2-Diacyl-sn-glycerol (ditetradec-7-enoyl, n-C14:1) + Phosphate in the periplasm. Phosphatidate phosphatase (periplasmic, n-C14:1), encoded by ECED1_1488.
- H2O + 1,2-ditetradec-7-enoyl-sn-glycerol 3-phosphate → 2-tetradec-7-enoyl-sn-glycerol 3-phosphate + tetradecenoate (n-C14:1) in the periplasm. Phospholipase A1 (phosphatidate, n-C14:1) (periplasm) (EC 3.1.1.32), encoded by ECED1_4506.
- H2O + 1,2-ditetradec-7-enoyl-sn-glycerol 3-phosphate → 1-tetradec-7-enoyl-sn-glycerol 3-phosphate + H+ + tetradecenoate (n-C14:1) in the periplasm. Phospholipase A2 (phosphatidate, n-C14:1) (periplasm) (EC 3.1.1.4), encoded by ECED1_4506.
- 1-tetradec-7-enoyl-sn-glycerol 3-phosphate + H2O → Glycerol 3-phosphate + H+ + tetradecenoate (n-C14:1) in the periplasm. Lysophospholipase L1 (2-acylglycerophosphotidate, n-C14:1) (periplasm) (EC 3.1.1.5), encoded by ECED1_0521.
- H2O + Phosphatidylglycerol (ditetradec-7-enoyl, n-C14:1) → 2-Acyl-sn-glycero-3-phosphoglycerol (n-C14:1) + H+ + tetradecenoate (n-C14:1) in the periplasm. Phospholipase A1 (phosphatidylglycerol, n-C14:1) (periplasm), encoded by ECED1_4506.
- H2O + Phosphatidylglycerol (ditetradec-7-enoyl, n-C14:1) → 1-Acyl-sn-glycero-3-phosphoglycerol (n-C14:1) + H+ + tetradecenoate (n-C14:1) in the periplasm. Phospholipase A2 (phosphatidylglycerol, n-C14:1) (periplasm), encoded by ECED1_4506.
- 1-Acyl-sn-glycero-3-phosphoglycerol (n-C14:1) + H2O → Glycerophosphoglycerol + H+ + tetradecenoate (n-C14:1) in the periplasm. Lysophospholipase L1 (2-acylglycerophosphoglycerol, n-C14:1) (periplasm), encoded by ECED1_0521.
- 2 Phosphatidylglycerol (dihexadecanoyl, n-C16:0) ⇌ cardiolipin (tetrahexadecanoyl, n-C16:0) + Glycerol in the periplasm. cardiolipin synthase (periplasmic, n-C16:0), encoded by ECED1_0754 or ECED1_1401.
- cardiolipin (tetrahexadecanoyl, n-C16:0) + H2O → H+ + 1,2-dihexadecanoyl-sn-glycerol 3-phosphate + Phosphatidylglycerol (dihexadecanoyl, n-C16:0) in the periplasm. cardiolipin hydrolase (periplasm, n-C16:0), no gene assigned.
- H2O + 1,2-dihexadecanoyl-sn-glycerol 3-phosphate → 1,2-Diacyl-sn-glycerol (dihexadecanoyl, n-C16:0) + Phosphate in the periplasm. Phosphatidate phosphatase (periplasmic, n-C16:0) (EC 3.1.3.4), encoded by ECED1_1488.
- H2O + 1,2-dihexadecanoyl-sn-glycerol 3-phosphate → 2-hexadecanoyl-sn-glycerol 3-phosphate + Hexadecanoate (n-C16:0) in the periplasm. Phospholipase A1 (phosphatidate, n-C16:0) (periplasm) (EC 3.1.1.32), encoded by ECED1_4506.
- H2O + 1,2-dihexadecanoyl-sn-glycerol 3-phosphate → 1-hexadecanoyl-sn-glycerol 3-phosphate + H+ + Hexadecanoate (n-C16:0) in the periplasm. Phospholipase A2 (phosphatidate, n-C16:0) (periplasm) (EC 3.1.1.4), encoded by ECED1_4506.
- 1-hexadecanoyl-sn-glycerol 3-phosphate + H2O → Glycerol 3-phosphate + H+ + Hexadecanoate (n-C16:0) in the periplasm. Lysophospholipase L1 (2-acylglycerophosphotidate, n-C16:0) (periplasm) (EC 3.1.1.5), encoded by ECED1_0521.
- applipoprotein + Phosphatidylglycerol (dihexadecanoyl, n-C16:0) → 2-Acyl-sn-glycero-3-phosphoglycerol (n-C16:0) + lipoprotein in the periplasm. apolipoprotein N-acyltransferase (phosphatidylglycerol, periplasm), encoded by ECED1_0648 and ECED1_1876.
- H2O + Phosphatidylglycerol (dihexadecanoyl, n-C16:0) → 2-Acyl-sn-glycero-3-phosphoglycerol (n-C16:0) + H+ + Hexadecanoate (n-C16:0) in the periplasm. Phospholipase A1 (phosphatidylglycerol, n-C16:0) (periplasm), encoded by ECED1_4506.
- H2O + Phosphatidylglycerol (dihexadecanoyl, n-C16:0) → 1-Acyl-sn-glycero-3-phosphoglycerol (n-C16:0) + H+ + Hexadecanoate (n-C16:0) in the periplasm. Phospholipase A2 (phosphatidylglycerol, n-C16:0) (periplasm), encoded by ECED1_4506.
- 1-Acyl-sn-glycero-3-phosphoglycerol (n-C16:0) + H2O → Glycerophosphoglycerol + H+ + Hexadecanoate (n-C16:0) in the periplasm. Lysophospholipase L1 (2-acylglycerophosphoglycerol, n-C16:0) (periplasm), encoded by ECED1_0521.
- 2 Phosphatidylglycerol (dihexadec-9-enoyl, n-C16:1) ⇌ cardiolipin (tetrahexadec-9-enoyl, n-C16:1) + Glycerol in the periplasm. cardiolipin synthase (periplasmic, n-C16:1), encoded by ECED1_1401 or ECED1_0754.
- cardiolipin (tetrahexadec-9-enoyl, n-C16:1) + H2O → H+ + 1,2-dihexadec-9-enoyl-sn-glycerol 3-phosphate + Phosphatidylglycerol (dihexadec-9-enoyl, n-C16:1) in the periplasm. cardiolipin hydrolase (periplasm, n-C16:1), no gene assigned.
- H2O + 1,2-dihexadec-9-enoyl-sn-glycerol 3-phosphate → 1,2-Diacyl-sn-glycerol (dihexadec-9-enoyl, n-C16:1) + Phosphate in the periplasm. Phosphatidate phosphatase (periplasmic, n-C16:1), encoded by ECED1_1488.
- H2O + 1,2-dihexadec-9-enoyl-sn-glycerol 3-phosphate → 2-hexadec-9-enoyl-sn-glycerol 3-phosphate + Hexadecenoate (n-C16:1) in the periplasm. Phospholipase A1 (phosphatidate, n-C16:1) (periplasm), encoded by ECED1_4506.
- H2O + 1,2-dihexadec-9-enoyl-sn-glycerol 3-phosphate → 1-hexadec-9-enoyl-sn-glycerol 3-phosphate + H+ + Hexadecenoate (n-C16:1) in the periplasm. Phospholipase A2 (phosphatidate, n-C16:1) (periplasm), encoded by ECED1_4506.
- 1-hexadec-9-enoyl-sn-glycerol 3-phosphate + H2O → Glycerol 3-phosphate + H+ + Hexadecenoate (n-C16:1) in the periplasm. Lysophospholipase L1 (2-acylglycerophosphotidate, n-C16:1) (periplasm), encoded by ECED1_0521.
- H2O + Phosphatidylglycerol (dihexadec-9-enoyl, n-C16:1) → 2-Acyl-sn-glycero-3-phosphoglycerol (n-C16:1) + H+ + Hexadecenoate (n-C16:1) in the periplasm. Phospholipase A1 (phosphatidylglycerol, n-C16:1) (periplasm), encoded by ECED1_4506.
- H2O + Phosphatidylglycerol (dihexadec-9-enoyl, n-C16:1) → 1-Acyl-sn-glycero-3-phosphoglycerol (n-C16:1) + H+ + Hexadecenoate (n-C16:1) in the periplasm. Phospholipase A2 (phosphatidylglycerol, n-C16:1) (periplasm), encoded by ECED1_4506.
- 1-Acyl-sn-glycero-3-phosphoglycerol (n-C16:1) + H2O → Glycerophosphoglycerol + H+ + Hexadecenoate (n-C16:1) in the periplasm. Lysophospholipase L1 (2-acylglycerophosphoglycerol, n-C16:1) (periplasm), encoded by ECED1_0521.
- 2 Phosphatidylglycerol (dioctadecanoyl, n-C18:0) ⇌ cardiolipin (tetraoctadecanoyl, n-C18:0) + Glycerol in the periplasm. cardiolipin synthase (periplasmic, n-C18:0), encoded by ECED1_0754 or ECED1_1401.
- cardiolipin (tetraoctadecanoyl, n-C18:0) + H2O → H+ + 1,2-dioctadecanoyl-sn-glycerol 3-phosphate + Phosphatidylglycerol (dioctadecanoyl, n-C18:0) in the periplasm. cardiolipin hydrolase (periplasm, n-C18:0), no gene assigned.
- H2O + 1,2-dioctadecanoyl-sn-glycerol 3-phosphate → 1,2-Diacyl-sn-glycerol (dioctadecanoyl, n-C18:0) + Phosphate in the periplasm. Phosphatidate phosphatase (periplasmic, n-C18:0), encoded by ECED1_1488.
- H2O + 1,2-dioctadecanoyl-sn-glycerol 3-phosphate → 2-octadecanoyl-sn-glycerol 3-phosphate + octadecanoate (n-C18:0) in the periplasm. Phospholipase A1 (phosphatidate, n-C18:0) (periplasm) (EC 3.1.1.32), encoded by ECED1_4506.
- H2O + 1,2-dioctadecanoyl-sn-glycerol 3-phosphate → 1-octadecanoyl-sn-glycerol 3-phosphate + H+ + octadecanoate (n-C18:0) in the periplasm. Phospholipase A2 (phosphatidate, n-C18:0) (periplasm) (EC 3.1.1.4), encoded by ECED1_4506.
- 1-octadecanoyl-sn-glycerol 3-phosphate + H2O → Glycerol 3-phosphate + H+ + octadecanoate (n-C18:0) in the periplasm. Lysophospholipase L1 (2-acylglycerophosphotidate, n-C18:0) (periplasm) (EC 3.1.1.5), encoded by ECED1_0521.
- H2O + Phosphatidylglycerol (dioctadecanoyl, n-C18:0) → 2-Acyl-sn-glycero-3-phosphoglycerol (n-C18:0) + H+ + octadecanoate (n-C18:0) in the periplasm. Phospholipase A1 (phosphatidylglycerol, n-C18:0) (periplasm), encoded by ECED1_4506.
- H2O + Phosphatidylglycerol (dioctadecanoyl, n-C18:0) → 1-Acyl-sn-glycero-3-phosphoglycerol (n-C18:0) + H+ + octadecanoate (n-C18:0) in the periplasm. Phospholipase A2 (phosphatidylglycerol, n-C18:0) (periplasm), encoded by ECED1_4506.
- 1-Acyl-sn-glycero-3-phosphoglycerol (n-C18:0) + H2O → Glycerophosphoglycerol + H+ + octadecanoate (n-C18:0) in the periplasm. Lysophospholipase L1 (2-acylglycerophosphoglycerol, n-C18:0) (periplasm), encoded by ECED1_0521.
- 2 Phosphatidylglycerol (dioctadec-11-enoyl, n-C18:1) ⇌ cardiolipin (tetraoctadec-11-enoyl, n-C18:1) + Glycerol in the periplasm. cardiolipin synthase (periplasmic, n-C18:1), encoded by ECED1_0754 or ECED1_1401.
- cardiolipin (tetraoctadec-11-enoyl, n-C18:1) + H2O → H+ + 1,2-dioctadec-11-enoyl-sn-glycerol 3-phosphate + Phosphatidylglycerol (dioctadec-11-enoyl, n-C18:1) in the periplasm. cardiolipin hydrolase (periplasm, n-C18:1), no gene assigned.
- H2O + 1,2-dioctadec-11-enoyl-sn-glycerol 3-phosphate → 1,2-Diacyl-sn-glycerol (dioctadec-11-enoyl, n-C18:1) + Phosphate in the periplasm. Phosphatidate phosphatase (periplasmic, n-C18:1), encoded by ECED1_1488.
- H2O + 1,2-dioctadec-11-enoyl-sn-glycerol 3-phosphate → 2-octadec-11-enoyl-sn-glycerol 3-phosphate + octadecenoate (n-C18:1) in the periplasm. Phospholipase A1 (phosphatidate, n-C18:1) (periplasm), encoded by ECED1_4506.
- H2O + 1,2-dioctadec-11-enoyl-sn-glycerol 3-phosphate → 1-octadec-11-enoyl-sn-glycerol 3-phosphate + H+ + octadecenoate (n-C18:1) in the periplasm. Phospholipase A2 (phosphatidate, n-C18:1) (periplasm), encoded by ECED1_4506.
- 1-octadec-11-enoyl-sn-glycerol 3-phosphate + H2O → Glycerol 3-phosphate + H+ + octadecenoate (n-C18:1) in the periplasm. Lysophospholipase L1 (2-acylglycerophosphotidate, n-C18:1) (periplasm), encoded by ECED1_0521.
- H2O + Phosphatidylglycerol (dioctadec-11-enoyl, n-C18:1) → 2-Acyl-sn-glycero-3-phosphoglycerol (n-C18:1) + H+ + octadecenoate (n-C18:1) in the periplasm. Phospholipase A1 (phosphatidylglycerol, n-C18:1) (periplasm), encoded by ECED1_4506.
- H2O + Phosphatidylglycerol (dioctadec-11-enoyl, n-C18:1) → 1-Acyl-sn-glycero-3-phosphoglycerol (n-C18:1) + H+ + octadecenoate (n-C18:1) in the periplasm. Phospholipase A2 (phosphatidylglycerol, n-C18:1) (periplasm), encoded by ECED1_4506.
- 1-Acyl-sn-glycero-3-phosphoglycerol (n-C18:1) + H2O → Glycerophosphoglycerol + H+ + octadecenoate (n-C18:1) in the periplasm. Lysophospholipase L1 (2-acylglycerophosphoglycerol, n-C18:1) (periplasm), encoded by ECED1_0521.
- H2O + Phosphatidylglycerophosphate (ditetradecanoyl, n-C14:0) → Phosphatidylglycerol (ditetradecanoyl, n-C14:0) + Phosphate in the periplasm. phosphatidylglycerol phosphate phosphatase (periplasm, n-C14:0), encoded by ECED1_0441 or ECED1_1488.
- H2O + Phosphatidylglycerophosphate (ditetradec-7-enoyl, n-C14:1) → Phosphatidylglycerol (ditetradec-7-enoyl, n-C14:1) + Phosphate in the periplasm. phosphatidylglycerol phosphate phosphatase (periplasm, n-C14:1), encoded by ECED1_0441 or ECED1_1488.
- H2O + Phosphatidylglycerophosphate (dihexadecanoyl, n-C16:0) → Phosphatidylglycerol (dihexadecanoyl, n-C16:0) + Phosphate in the periplasm. phosphatidylglycerol phosphate phosphatase (periplasm, n-C16:0) (EC 3.1.3.27), encoded by ECED1_0441 or ECED1_1488.
- H2O + Phosphatidylglycerophosphate (dihexadec-9-enoyl, n-C16:1) → Phosphatidylglycerol (dihexadec-9-enoyl, n-C16:1) + Phosphate in the periplasm. phosphatidylglycerol phosphate phosphatase (periplasm, n-C16:1) (EC 3.1.3.27), encoded by ECED1_0441 or ECED1_1488.
- H2O + Phosphatidylglycerophosphate (dioctadecanoyl, n-C18:0) → Phosphatidylglycerol (dioctadecanoyl, n-C18:0) + Phosphate in the periplasm. phosphatidylglycerol phosphate phosphatase (periplasm, n-C18:0) (EC 3.1.3.27), encoded by ECED1_0441 or ECED1_1488.
- H2O + Phosphatidylglycerophosphate (dioctadec-11-enoyl, n-C18:1) → Phosphatidylglycerol (dioctadec-11-enoyl, n-C18:1) + Phosphate in the periplasm. phosphatidylglycerol phosphate phosphatase (periplasm, n-C18:1) (EC 3.1.3.27), encoded by ECED1_0441 or ECED1_1488.
- H2O + phosphatidylethanolamine (didodecanoyl, n-C12:0) → 2-Acyl-sn-glycero-3-phosphoethanolamine (n-C12:0) + Dodecanoate (n-C12:0) + H+ in the periplasm. Phospholipase A1 (phosphatidylethanolamine, n-C12:0) (periplasm), encoded by ECED1_4506.
- H2O + phosphatidylethanolamine (ditetradecanoyl, n-C14:0) → 2-Acyl-sn-glycero-3-phosphoethanolamine (n-C14:0) + H+ + tetradecanoate (n-C14:0) in the periplasm. Phospholipase A1 (phosphatidylethanolamine, n-C14:0) (periplasm), encoded by ECED1_4506.
- H2O + phosphatidylethanolamine (ditetradec-7-enoyl, n-C14:1) → 2-Acyl-sn-glycero-3-phosphoethanolamine (n-C14:1) + H+ + tetradecenoate (n-C14:1) in the periplasm. Phospholipase A1 (phosphatidylethanolamine, n-C14:1) (periplasm), encoded by ECED1_4506.
- H2O + phosphatidylethanolamine (dihexadecanoyl, n-C16:0) → 2-Acyl-sn-glycero-3-phosphoethanolamine (n-C16:0) + H+ + Hexadecanoate (n-C16:0) in the periplasm. Phospholipase A1 (phosphatidylethanolamine, n-C16:0) (periplasm) (EC 3.1.1.32), encoded by ECED1_4506.
- H2O + phosphatidylethanolamine (dihexadec-9enoyl, n-C16:1) → 2-Acyl-sn-glycero-3-phosphoethanolamine (n-C16:1) + H+ + Hexadecenoate (n-C16:1) in the periplasm. Phospholipase A1 (phosphatidylethanolamine, n-C16:1) (periplasm), encoded by ECED1_4506.
- H2O + phosphatidylethanolamine (dioctadecanoyl, n-C18:0) → 2-Acyl-sn-glycero-3-phosphoethanolamine (n-C18:0) + H+ + octadecanoate (n-C18:0) in the periplasm. Phospholipase A1 (phosphatidylethanolamine, n-C18:0) (periplasm) (EC 3.1.1.32), encoded by ECED1_4506.
- H2O + phosphatidylethanolamine (dioctadec-11-enoyl, n-C18:1) → 2-Acyl-sn-glycero-3-phosphoethanolamine (n-C18:1) + H+ + octadecenoate (n-C18:1) in the periplasm. Phospholipase A1 (phosphatidylethanolamine, n-C18:1) (periplasm), encoded by ECED1_4506.
- H2O + phosphatidylethanolamine (didodecanoyl, n-C12:0) → 1-Acyl-sn-glycero-3-phosphoethanolamine (n-C12:0) + Dodecanoate (n-C12:0) + H+ in the periplasm. Phospholipase A2 (phosphatidylethanolamine, n-C12:0) (periplasm), encoded by ECED1_4506.
- 1-Acyl-sn-glycero-3-phosphoethanolamine (n-C12:0) + H2O → Dodecanoate (n-C12:0) + sn-Glycero-3-phosphoethanolamine + H+ in the periplasm. Lysophospholipase L1 (2-acylglycerophosphoethanolamine, n-C12:0) (periplasm), encoded by ECED1_0521.
- sn-Glycero-3-phosphoethanolamine + H2O → Ethanolamine + Glycerol 3-phosphate + H+ in the periplasm. Glycerophosphodiester phosphodiesterase (Glycerophosphoethanolamine) (EC 3.1.4.2, 3.1.4.46), encoded by ECED1_2704.
- H2O + phosphatidylethanolamine (ditetradecanoyl, n-C14:0) → 1-Acyl-sn-glycero-3-phosphoethanolamine (n-C14:0) + H+ + tetradecanoate (n-C14:0) in the periplasm. Phospholipase A2 (phosphatidylethanolamine, n-C14:0) (periplasm), encoded by ECED1_4506.
- 1-Acyl-sn-glycero-3-phosphoethanolamine (n-C14:0) + H2O → sn-Glycero-3-phosphoethanolamine + H+ + tetradecanoate (n-C14:0) in the periplasm. Lysophospholipase L1 (2-acylglycerophosphoethanolamine, n-C14:0) (periplasm), encoded by ECED1_0521.
- H2O + phosphatidylethanolamine (ditetradec-7-enoyl, n-C14:1) → 1-Acyl-sn-glycero-3-phosphoethanolamine (n-C14:1) + H+ + tetradecenoate (n-C14:1) in the periplasm. Phospholipase A2 (phosphatidylethanolamine, n-C14:1) (periplasm), encoded by ECED1_4506.
- 1-Acyl-sn-glycero-3-phosphoethanolamine (n-C14:1) + H2O → sn-Glycero-3-phosphoethanolamine + H+ + tetradecenoate (n-C14:1) in the periplasm. Lysophospholipase L1 (2-acylglycerophosphoethanolamine, n-C14:1) (periplasm), encoded by ECED1_0521.
- H2O + phosphatidylethanolamine (dihexadecanoyl, n-C16:0) → 1-Acyl-sn-glycero-3-phosphoethanolamine (n-C16:0) + H+ + Hexadecanoate (n-C16:0) in the periplasm. Phospholipase A2 (phosphatidylethanolamine, n-C16:0) (periplasm), encoded by ECED1_4506.
- 1-Acyl-sn-glycero-3-phosphoethanolamine (n-C16:0) + H2O → sn-Glycero-3-phosphoethanolamine + H+ + Hexadecanoate (n-C16:0) in the periplasm. Lysophospholipase L1 (2-acylglycerophosphoethanolamine, n-C16:0) (periplasm), encoded by ECED1_0521.
- H2O + phosphatidylethanolamine (dihexadec-9enoyl, n-C16:1) → 1-Acyl-sn-glycero-3-phosphoethanolamine (n-C16:1) + H+ + Hexadecenoate (n-C16:1) in the periplasm. Phospholipase A2 (phosphatidylethanolamine, n-C16:1) (periplasm), encoded by ECED1_4506.
- 1-Acyl-sn-glycero-3-phosphoethanolamine (n-C16:1) + H2O → sn-Glycero-3-phosphoethanolamine + H+ + Hexadecenoate (n-C16:1) in the periplasm. Lysophospholipase L1 (2-acylglycerophosphoethanolamine, n-C16:1) (periplasm), encoded by ECED1_0521.
- H2O + phosphatidylethanolamine (dioctadecanoyl, n-C18:0) → 1-Acyl-sn-glycero-3-phosphoethanolamine (n-C18:0) + H+ + octadecanoate (n-C18:0) in the periplasm. Phospholipase A2 (phosphatidylethanolamine, n-C18:0) (periplasm), encoded by ECED1_4506.
- 1-Acyl-sn-glycero-3-phosphoethanolamine (n-C18:0) + H2O → sn-Glycero-3-phosphoethanolamine + H+ + octadecanoate (n-C18:0) in the periplasm. Lysophospholipase L1 (2-acylglycerophosphoethanolamine, n-C18:0) (periplasm), encoded by ECED1_0521.
- H2O + phosphatidylethanolamine (dioctadec-11-enoyl, n-C18:1) → 1-Acyl-sn-glycero-3-phosphoethanolamine (n-C18:1) + H+ + octadecenoate (n-C18:1) in the periplasm. Phospholipase A2 (phosphatidylethanolamine, n-C18:1) (periplasm), encoded by ECED1_4506.
- 1-Acyl-sn-glycero-3-phosphoethanolamine (n-C18:1) + H2O → sn-Glycero-3-phosphoethanolamine + H+ + octadecenoate (n-C18:1) in the periplasm. Lysophospholipase L1 (2-acylglycerophosphoethanolamine, n-C18:1) (periplasm), encoded by ECED1_0521.